A KEGG organism pathway
Organism: Oryza sativa japonica (Japanese rice) (RAPDB) (Eukaryotes > Plants > Monocots > Grass family)
Derived from the reference map by orthology, which does not show that the pathway is active here.

[Reaction sequence 1]
Step 1: Oxaloacetate + Acetyl-CoA <=> Citrate. Citrate + CoA <=> Acetyl-CoA + H2O + Oxaloacetate (R00351, EC 2.3.3.1). Catalysed by citrate synthase: Os02g0194100, Os02g0232400, Os11g0538900.
Step 2: Citrate <=> Isocitrate. Citrate <=> cis-Aconitate + H2O (R01325, EC 4.2.1.3). Catalysed by aconitate hydratase: Os03g0136900, Os06g0303400. Then: Isocitrate <=> cis-Aconitate + H2O (R01900, EC 4.2.1.3). Catalysed by aconitate hydratase: Os03g0136900, Os06g0303400. Alternatively: Citrate <=> Isocitrate (R01324, EC 4.2.1.3). Catalysed by aconitate hydratase: Os03g0136900, Os06g0303400.
Step 3: Isocitrate => 2-Oxoglutarate. Isocitrate + NADP+ <=> Oxalosuccinate + NADPH + H+ (R01899, EC 1.1.1.42). Catalysed by isocitrate dehydrogenase: (RAP-DB) Os01g0248400 (Os01g0248400), (RAP-DB) Os01g0654500 (Os01g0654500), (RAP-DB) Os04g0508200 (Os04g0508200), (RAP-DB) Os05g0573200 (Os05g0573200). Then: Oxalosuccinate <=> 2-Oxoglutarate + CO2 (R00268, EC 1.1.1.42). Catalysed by isocitrate dehydrogenase: (RAP-DB) Os01g0248400, (RAP-DB) Os01g0654500, (RAP-DB) Os04g0508200, (RAP-DB) Os05g0573200. Alternatively: Isocitrate + NADP+ <=> 2-Oxoglutarate + CO2 + NADPH + H+ (R00267, EC 1.1.1.42). Catalysed by isocitrate dehydrogenase: (RAP-DB) Os01g0248400, (RAP-DB) Os01g0654500, (RAP-DB) Os04g0508200, (RAP-DB) Os05g0573200. Alternatively: Isocitrate + NAD+ <=> 2-Oxoglutarate + CO2 + NADH + H+ (R00709, EC 1.1.1.41). Catalysed by isocitrate dehydrogenase (NAD+): Os01g0276100, Os02g0595500, Os04g0479200.

[Reaction sequence 2]
Step 1: Pyruvate + Thiamin diphosphate => 2-(alpha-Hydroxyethyl)thiamine diphosphate. Pyruvate + Thiamin diphosphate <=> 2-(alpha-Hydroxyethyl)thiamine diphosphate + CO2 (R00014, EC 1.2.4.1). Catalysed by pyruvate dehydrogenase E1 component subunit alpha: (RAP-DB) Os02g0739600 (Os02g0739600), (RAP-DB) Os04g0119400 (Os04g0119400), (RAP-DB) Os06g0246500 (Os06g0246500); pyruvate dehydrogenase E1 component subunit beta: (RAP-DB) Os03g0645100 (Os03g0645100), (RAP-DB) Os08g0536000 (Os08g0536000), (RAP-DB) Os09g0509200 (Os09g0509200), (RAP-DB) Os12g0616900 (Os12g0616900).
Step 2: 2-(alpha-Hydroxyethyl)thiamine diphosphate + Enzyme N6-(lipoyl)lysine <=> [Dihydrolipoyllysine-residue acetyltransferase] S-acetyldihydrolipoyllysine + Thiamin diphosphate (R03270, EC 1.2.4.1). Catalysed by pyruvate dehydrogenase E1 component subunit alpha: (RAP-DB) Os02g0739600, (RAP-DB) Os04g0119400, (RAP-DB) Os06g0246500; pyruvate dehydrogenase E1 component subunit beta: (RAP-DB) Os03g0645100, (RAP-DB) Os08g0536000, (RAP-DB) Os09g0509200, (RAP-DB) Os12g0616900.
Step 3: [Dihydrolipoyllysine-residue acetyltransferase] S-acetyldihydrolipoyllysine <=> Acetyl-CoA + Enzyme N6-(dihydrolipoyl)lysine. Acetyl-CoA + Enzyme N6-(dihydrolipoyl)lysine <=> CoA + [Dihydrolipoyllysine-residue acetyltransferase] S-acetyldihydrolipoyllysine (R02569, EC 2.3.1.12). Catalysed by pyruvate dehydrogenase E2 component (dihydrolipoyllysine-residue acetyltransferase): (RAP-DB) Os02g0105200 (Os02g0105200), (RAP-DB) Os06g0105400 (Os06g0105400), (RAP-DB) Os06g0499900 (Os06g0499900), (RAP-DB) Os07g0410100 (Os07g0410100), (RAP-DB) Os08g0431300 (Os08g0431300), (RAP-DB) Os09g0408600 (Os09g0408600), (RAP-DB) Os12g0182200 (Os12g0182200).
- Alternative to steps 1-3: Pyruvate => Acetyl-CoA. Pyruvate + CoA + NAD+ <=> Acetyl-CoA + CO2 + NADH + H+ (R00209, EC 1.2.1.104). Catalysed by pyruvate dehydrogenase E1 component subunit alpha: (RAP-DB) Os02g0739600, (RAP-DB) Os04g0119400, (RAP-DB) Os06g0246500; pyruvate dehydrogenase E1 component subunit beta: (RAP-DB) Os03g0645100, (RAP-DB) Os08g0536000, (RAP-DB) Os09g0509200, (RAP-DB) Os12g0616900; dihydrolipoyl dehydrogenase: Os01g0328700, Os01g0337900; pyruvate dehydrogenase E2 component (dihydrolipoyllysine-residue acetyltransferase): (RAP-DB) Os02g0105200, (RAP-DB) Os06g0105400, (RAP-DB) Os06g0499900, (RAP-DB) Os07g0410100, (RAP-DB) Os08g0431300, (RAP-DB) Os09g0408600, (RAP-DB) Os12g0182200.
Step 4: Enzyme N6-(dihydrolipoyl)lysine <=> Enzyme N6-(lipoyl)lysine. Enzyme N6-(dihydrolipoyl)lysine + NAD+ <=> Enzyme N6-(lipoyl)lysine + NADH + H+ (R07618, EC 1.8.1.4). Catalysed by dihydrolipoyl dehydrogenase: Os01g0328700, Os01g0337900.

[Reaction sequence 3]
Step 1: Acetyl-CoA + Oxaloacetate <=> Citrate. Reaction R00351 (Os02g0194100, Os02g0232400, Os11g0538900), as in step 1 of reaction sequence 1.
Step 2: Citrate <=> Isocitrate. Reaction R01325 (Os03g0136900, Os06g0303400), as in step 2 of reaction sequence 1. Then: Reaction R01900 (Os03g0136900, Os06g0303400), as in step 2 of reaction sequence 1. Alternatively: Reaction R01324 (Os03g0136900, Os06g0303400), as in step 2 of reaction sequence 1.
Step 3: Isocitrate => 2-Oxoglutarate. Reaction R01899 ((RAP-DB) Os01g0248400, (RAP-DB) Os01g0654500, (RAP-DB) Os04g0508200, (RAP-DB) Os05g0573200), as in step 3 of reaction sequence 1. Then: Reaction R00268 ((RAP-DB) Os01g0248400, (RAP-DB) Os01g0654500, (RAP-DB) Os04g0508200, (RAP-DB) Os05g0573200), as in step 3 of reaction sequence 1. Alternatively: Reaction R00267 ((RAP-DB) Os01g0248400, (RAP-DB) Os01g0654500, (RAP-DB) Os04g0508200, (RAP-DB) Os05g0573200), as in step 3 of reaction sequence 1. Alternatively: Reaction R00709 (Os01g0276100, Os02g0595500, Os04g0479200), as in step 3 of reaction sequence 1.
Step 4: 2-Oxoglutarate + Enzyme N6-(lipoyl)lysine => [Dihydrolipoyllysine-residue succinyltransferase] S-succinyldihydrolipoyllysine. 2-Oxoglutarate + Thiamin diphosphate <=> 3-Carboxy-1-hydroxypropyl-ThPP + CO2 (R00621, EC 1.2.4.2). Catalysed by 2-oxoglutarate dehydrogenase E1 component: Os04g0390000, Os07g0695800. Then: 3-Carboxy-1-hydroxypropyl-ThPP + Enzyme N6-(lipoyl)lysine <=> [Dihydrolipoyllysine-residue succinyltransferase] S-succinyldihydrolipoyllysine + Thiamin diphosphate (R03316, EC 1.2.4.2). Catalysed by 2-oxoglutarate dehydrogenase E1 component: Os04g0390000, Os07g0695800. Alternatively: 2-Oxoglutarate + Enzyme N6-(lipoyl)lysine <=> [Dihydrolipoyllysine-residue succinyltransferase] S-succinyldihydrolipoyllysine + CO2 (R01700, EC 1.2.4.2). Catalysed by 2-oxoglutarate dehydrogenase E1 component: Os04g0390000, Os07g0695800.
Step 5: [Dihydrolipoyllysine-residue succinyltransferase] S-succinyldihydrolipoyllysine <=> Succinyl-CoA + Enzyme N6-(dihydrolipoyl)lysine. Succinyl-CoA + Enzyme N6-(dihydrolipoyl)lysine <=> CoA + [Dihydrolipoyllysine-residue succinyltransferase] S-succinyldihydrolipoyllysine (R02570, EC 2.3.1.61). Catalysed by 2-oxoglutarate dehydrogenase E2 component (dihydrolipoamide succinyltransferase): Os02g0514766, Os04g0394200.
Step 6: Enzyme N6-(dihydrolipoyl)lysine <=> Enzyme N6-(lipoyl)lysine. Reaction R07618 (Os01g0328700, Os01g0337900), as in step 4 of reaction sequence 2.
Step 7: Succinyl-CoA <=> Succinate. GTP + Succinate + CoA <=> GDP + Orthophosphate + Succinyl-CoA (R00432, EC 6.2.1.4). Catalysed by succinyl-CoA synthetase beta subunit: Os02g0621700. Alternatively: ITP + Succinate + CoA <=> IDP + Orthophosphate + Succinyl-CoA (R00727, EC 6.2.1.4). Catalysed by succinyl-CoA synthetase beta subunit: Os02g0621700.
Step 8: Succinate <=> Fumarate. Quinone + Succinate <=> Hydroquinone + Fumarate (R02164, EC 1.3.5.1). Catalysed by succinate dehydrogenase (ubiquinone) flavoprotein subunit: Os07g0134800; succinate dehydrogenase (ubiquinone) iron-sulfur subunit: Os08g0120000, Os09g0370300; succinate dehydrogenase (ubiquinone) cytochrome b560 subunit: Os02g0121800, Os07g0521000; succinate dehydrogenase (ubiquinone) subunit 4: Os01g0935900, Os05g0372000.
Step 9: Fumarate <=> (S)-Malate. (S)-Malate <=> Fumarate + H2O (R01082, EC 4.2.1.2). Catalysed by fumarate hydratase, class II: (RAP-DB) Os03g0337900 (Os03g0337900).
Step 10: (S)-Malate <=> Oxaloacetate. (S)-Malate + NAD+ <=> Oxaloacetate + NADH + H+ (R00342, EC 1.1.1.37). Catalysed by malate dehydrogenase: (RAP-DB) Os04g0551200 (Os04g0551200), (RAP-DB) Os10g0478200 (Os10g0478200); malate dehydrogenase: (RAP-DB) Os01g0649100 (Os01g0649100), (RAP-DB) Os01g0829800 (Os01g0829800), (RAP-DB) Os03g0773800 (Os03g0773800), (RAP-DB) Os05g0574400 (Os05g0574400), (RAP-DB) Os07g0630800 (Os07g0630800), (RAP-DB) Os08g0434300 (Os08g0434300), (RAP-DB) Os12g0632700 (Os12g0632700).

[Further reactions]
- Acetyl-CoA + Oxaloacetate <=> Citrate. ATP + Citrate + CoA <=> ADP + Orthophosphate + Acetyl-CoA + Oxaloacetate (R00352, EC 2.3.3.8). Catalysed by ATP citrate (pro-S)-lyase: Os12g0566300.
- Oxaloacetate => Phosphoenolpyruvate. ATP + Oxaloacetate <=> ADP + Phosphoenolpyruvate + CO2 (R00341, EC 4.1.1.49). Catalysed by phosphoenolpyruvate carboxykinase (ATP): (RAP-DB) Os03g0255500 (Os03g0255500), (RAP-DB) Os10g0204400 (Os10g0204400).

[Other genes on the map]
- Os01g0300200: Similar to ATP-citrate lyase subunit

The pathway described above: Citrate cycle (TCA cycle) - Oryza sativa japonica (Japanese rice) (RAPDB)
KEGG pathway dosa00020
Class: Metabolism > Carbohydrate metabolism

The citrate cycle (TCA cycle, Krebs cycle) is an important aerobic pathway for the final steps of the oxidation of carbohydrates and fatty acids. The cycle starts with acetyl-CoA, the activated form of acetate, derived from glycolysis and pyruvate oxidation for carbohydrates and from beta oxidation of fatty acids. The two-carbon acetyl group in acetyl-CoA is transferred to the four-carbon compound of oxaloacetate to form the six-carbon compound of citrate. In a series of reactions two carbons in citrate are oxidized to CO2 and the reaction pathway supplies NADH for use in the oxidative phosphorylation and other metabolic processes. The pathway also supplies important precursor metabolites including 2-oxoglutarate. At the end of the cycle the remaining four-carbon part is transformed back to oxaloacetate. According to the genome sequence data, many organisms seem to lack genes for the full cycle, but contain genes for specific segments.

[Modules complete in this genome]
- Citrate cycle, first carbon oxidation, oxaloacetate => 2-oxoglutarate (M00010)
- Gluconeogenesis, oxaloacetate => fructose-6P (M00003)
- Pyruvate oxidation, pyruvate => acetyl-CoA (M00307)
